Pyruvate metabolism in an organism or community that the file does not name
Subsystem of allOutput (diCenzo-GC/S_meliloti_pSymA_swapping), a genome-scale metabolic model of an organism or community that the file does not name. It holds 10 reactions and 18 genes.
The model file names no subsystems; reactions are grouped by the subsystem or pathway that their identifiers have in BiGG, VMH, KEGG or MetaCyc, so a group may be only a fragment of its pathway.

- H2O + Acetylphosphate -> 2 H+ + Phosphate + Acetate in the cytosol. Acetyl phosphate phosphohydrolase (EC 3.6.1.7), encoded by Annotated_BL225C.CDS.6804.
- H2O + Acetyl-CoA + Glyoxalate -> CoA + H+ + L-Malate in the cytosol. L-Malate glyoxylate-lyase (CoA-acetylating) (EC 2.3.3.9, 4.1.3.2), encoded by Annotated_BL225C.CDS.10304.
- NAD + L-Malate -> NADH + Pyruvate + CO2 in the cytosol. (S)-Malate:NADP+ oxidoreductase(oxaloacetate-decarboxylating) (EC 1.1.1.38, 1.1.1.39), encoded by Annotated_BL225C.CDS.8723.
- D-Lactate + Cytochrome c3+ <-> H+ + Pyruvate + Cytochrome c2+ in the cytosol. (R)-Lactate:ferricytochrome-c 2-oxidoreductase (EC 1.1.2.4), encoded by Annotated_BL225C.CDS.9092.
- 2 Cytochrome c3+ + L-Lactate <-> 2 H+ + Pyruvate + 2 Cytochrome c2+ in the cytosol. (S)-Lactate:ferricytochrome-c 2-oxidoreductase (EC 1.1.2.3), encoded by Annotated_BL225C.CDS.9251 or Annotated_BL225C.CDS.7234 or Annotated_BL225C.CDS.12259.
- H+ + Phosphate + ATP + Pyruvate <-> PPi + AMP + Phosphoenolpyruvate in the cytosol. ATP:pyruvate,orthophosphate phosphotransferase (EC 2.7.9.1), encoded by Annotated_BL225C.CDS.7690.
- NADP + L-Malate -> NADPH + Pyruvate + CO2 in the cytosol. (S)-Malate:NADP+ oxidoreductase(oxaloacetate-decarboxylating) (EC 1.1.1.40), encoded by Annotated_BL225C.CDS.7175.
- NAD + H2O + L-Lactaldehyde <-> NADH + 2 H+ + L-Lactate in the cytosol. (S)-lactaldehyde:NAD+ oxidoreductase (EC 1.2.1.-, 1.2.1.21, 1.2.1.22), encoded by ((Annotated_BL225C.CDS.10192 or Annotated_BL225C.CDS.12216) or (Annotated_BL225C.CDS.7378 and Annotated_BL225C.CDS.7378)) or ((Annotated_BL225C.CDS.3971 or Annotated_BL225C.CDS.12091)).
- H2O + (R)-S-Lactoylglutathione -> GSH + H+ + D-Lactate in the cytosol. S-(2-Hydroxyacyl)glutathione hydrolase (EC 3.1.2.6), encoded by Annotated_BL225C.CDS.9627 or Annotated_BL225C.CDS.12286 or Annotated_BL225C.CDS.12285.
- (R)-S-Lactoylglutathione <-> GSH + 2-Oxopropanal in the cytosol. S Lactoylglutathione methylglyoxal lyase isomerizing (EC 4.4.1.5), encoded by Annotated_BL225C.CDS.8606.

Genes: Annotated_BL225C.CDS.9092, Annotated_BL225C.CDS.9251, Annotated_BL225C.CDS.7234, Annotated_BL225C.CDS.12259, Annotated_BL225C.CDS.7690, Annotated_BL225C.CDS.8723, Annotated_BL225C.CDS.7175, Annotated_BL225C.CDS.6804, Annotated_BL225C.CDS.10304, Annotated_BL225C.CDS.10192, Annotated_BL225C.CDS.12216, Annotated_BL225C.CDS.7378, Annotated_BL225C.CDS.3971, Annotated_BL225C.CDS.12091, Annotated_BL225C.CDS.9627, Annotated_BL225C.CDS.12286, Annotated_BL225C.CDS.12285, Annotated_BL225C.CDS.8606